One subsystem of KBase model GCF_000196275.1, a genome-scale metabolic model of Deinococcus geothermalis DSM 11300: 8 reactions and 20 genes.
The model file names no subsystems; reactions are grouped by the subsystem or pathway that their identifiers have in BiGG, VMH, KEGG or MetaCyc, so a group may be only a fragment of its pathway.

1. nitrite transport in via proton symport, reversible
   H+ [extracellular space] + Nitrite [extracellular space] <=> H+ [cytosol] + Nitrite [cytosol]
   Genes: DGEO_RS00450

2. Cadmium-translocating P-type ATPase, EC 3.6.3.3, 3.6.3.46, 3.A.3.-.-
   H2O [cytosol] + ATP [cytosol] + Cd2+ [cytosol] => ADP [cytosol] + Phosphate [cytosol] + H+ [cytosol] + Cd2+ [extracellular space]
   Genes: DGEO_RS02220 and DGEO_RS02040 and DGEO_RS02115 and DGEO_RS03035 and DGEO_RS01255

3. iron (II) transport via ABC system
   H2O [cytosol] + ATP [cytosol] + Fe2+ [extracellular space] => ADP [cytosol] + Phosphate [cytosol] + H+ [cytosol] + Fe2+ [cytosol]
   Genes: DGEO_RS07180

4. phosphate-transporting ATPase, EC 3.6.3.27, 3.A.1.7.-, 7.3.2.1
   H2O [cytosol] + ATP [cytosol] + Phosphate [extracellular space] <=> ADP [cytosol] + 2 Phosphate [cytosol] + H+ [cytosol]
   Genes: DGEO_RS05965 and DGEO_RS05960 and DGEO_RS05945 and DGEO_RS05940 and DGEO_RS05955 and DGEO_RS05950

5. zinc transport via ABC system, EC 3.A.1.15.-, 7.2.2.s
   H2O [cytosol] + ATP [cytosol] + Zn2+ [extracellular space] => ADP [cytosol] + Phosphate [cytosol] + Zn2+ [cytosol] + H+ [cytosol]
   Genes: DGEO_RS05330 and DGEO_RS02700 and DGEO_RS05340 and DGEO_RS05335

6. K(+)-importing ATPase, EC 3.6.3.10, 3.6.3.12, 7.2.2.d
   H2O [cytosol] + ATP [cytosol] + K+ [extracellular space] => ADP [cytosol] + Phosphate [cytosol] + H+ [cytosol] + K+ [cytosol]
   Genes: DGEO_RS00790 or DGEO_RS00785 or DGEO_RS00780

7. ATP phosphohydrolase (ferric-ion-transporting), EC 3.6.3.30, 7.2.2.e
   H2O [cytosol] + ATP [cytosol] + fe3 [extracellular space] => ADP [cytosol] + Phosphate [cytosol] + H+ [cytosol] + fe3 [cytosol]

8. Mercury (Hg+2) ABC transporter
   H2O [cytosol] + ATP [cytosol] + Hg2+ [cytosol] => ADP [cytosol] + Phosphate [cytosol] + H+ [cytosol] + Hg2+ [extracellular space]
   Genes: DGEO_RS02220 and DGEO_RS02040 and DGEO_RS02115 and DGEO_RS03035 and DGEO_RS01255

Subsystem: Inorganic Ion Transport and Metabolism